Lactobacillus crispatus EM-LC1 (Tjmoutinho/Lactobacillus): Terpenoid backbone biosynthesis
Organism: Lactobacillus crispatus
6 reactions and 4 genes.
The model file names no subsystems; reactions are grouped by the subsystem or pathway that their identifiers have in BiGG, VMH, KEGG or MetaCyc, so a group may be only a fragment of its pathway.

1. ATP:(R)-mevalonate 5-phosphotransferase (rxn01607_c), EC 2.7.1.36
   ATP + Mevalonic acid ⇌ ADP + H+ + 5-phosphomevalonate  (cytosol)
   Genes: 1328863_._3_._peg_._76

2. (R)-Mevalonate:NAD+ oxidoreductase (CoA-acetylating) (rxn01500_c), EC 1.1.1.88
   2 NAD + CoA + Mevalonic acid ⇌ 2 NADH + 2 H+ + HMG-CoA  (cytosol)
   Genes: 1328863_._3_._peg_._627

3. Isopentenyl-diphosphate delta3-delta2-isomerase (rxn00830_c), EC 5.3.3.2
   DMAPP → Isopentenyldiphosphate  (cytosol)

4. Dimethylallyl-diphosphate:isopentenyl-diphosphate (rxn01213_c), EC 2.5.1.1
   Isopentenyldiphosphate + DMAPP ⇌ PPi + H+ + Geranyldiphosphate  (cytosol)
   Genes: 1328863_._3_._peg_._1669

5. Geranyl-diphosphate:isopentenyl-diphosphate geranyltrans-transferase (rxn01466_c), EC 2.5.1.10
   Isopentenyldiphosphate + Geranyldiphosphate ⇌ PPi + H+ + Farnesyldiphosphate  (cytosol)
   Genes: 1328863_._3_._peg_._1669 or 1328863_._3_._peg_._1669

6. Undecaprenyl diphosphate synthase (rxn09345_c), EC 2.5.1.31
   8 Isopentenyldiphosphate + Farnesyldiphosphate ⇌ 8 PPi + 8 H+ + Bactoprenyl diphosphate  (cytosol)
   Genes: 1328863_._3_._peg_._1599